One subsystem of Lactobacillus plantarum strain TISTR875 (Tjmoutinho/Lactobacillus), a genome-scale metabolic model of Lactiplantibacillus plantarum: 107 reactions and 111 genes.
The model file names no subsystems; reactions are grouped by the subsystem or pathway that their identifiers have in BiGG, VMH, KEGG or MetaCyc, so a group may be only a fragment of its pathway.

reaction | equation | compartment | EC | gene rule | PMID
hydrogenase (ubiquinone-8: 2 protons) | 2 H+ [cytosol] + H2 [cytosol] + Ubiquinone-8 [cytosol] => 2 H+ [extracellular] + Ubiquinol-8 [cytosol] | several | 1.18.99.1 | 1590_._348_._peg_._444 | -
L-methionine R-oxide transport via ABC system | H2O [cytosol] + ATP [cytosol] + L-methionine R-oxide [extracellular] => ADP [cytosol] + Phosphate [cytosol] + H+ [cytosol] + L-methionine R-oxide [cytosol] | several | - | (1590_._348_._peg_._2085 or 1590_._348_._peg_._2278 or 1590_._348_._peg_._846) and (1590_._348_._peg_._2086 or 1590_._348_._peg_._2280 or 1590_._348_._peg_._845) | -
Lead (Pb+2) ABC transporter | H2O [cytosol] + ATP [cytosol] + Pb [cytosol] => ADP [cytosol] + Phosphate [cytosol] + H+ [cytosol] + Pb [extracellular] | several | - | 1590_._348_._peg_._1174 or 1590_._348_._peg_._2619 or 1590_._348_._peg_._3100 | -
glycine transport in/out via proton symport | Glycine [extracellular] + H+ [extracellular] <=> Glycine [cytosol] + H+ [cytosol] | several | 2.A.3.1.- | 1590_._348_._peg_._1154 or 1590_._348_._peg_._1986 or 1590_._348_._peg_._907 | -
oligopeptide-transporting ATPase | H2O [cytosol] + ATP [cytosol] + L-alanylglycine [extracellular] => ADP [cytosol] + Phosphate [cytosol] + H+ [cytosol] + L-alanylglycine [cytosol] | several | 3.6.3.23, 3.A.1.5.- | 1590_._348_._peg_._3019 or 1590_._348_._peg_._3017 or 1590_._348_._peg_._3018 or (1590_._348_._peg_._1002 or 1590_._348_._peg_._1062 or 1590_._348_._peg_._150 or 1590_._348_._peg_._2156 or 1590_._348_._peg_._2157 or 1590_._348_._peg_._3015) | -
Dipeptide transport via ABC system (ala-thr) | H2O [cytosol] + ATP [cytosol] + ala-L-Thr-L [extracellular] => ADP [cytosol] + Phosphate [cytosol] + H+ [cytosol] + ala-L-Thr-L [cytosol] | several | 3.A.1.5.- | 1590_._348_._peg_._3019 or 1590_._348_._peg_._3017 or 1590_._348_._peg_._3018 or (1590_._348_._peg_._1002 or 1590_._348_._peg_._1062 or 1590_._348_._peg_._150 or 1590_._348_._peg_._2156 or 1590_._348_._peg_._2157 or 1590_._348_._peg_._3015) | -
Dipeptide transport via ABC system (ala-glu) | H2O [cytosol] + ATP [cytosol] + ala-L-glu-L [extracellular] => ADP [cytosol] + Phosphate [cytosol] + H+ [cytosol] + ala-L-glu-L [cytosol] | several | 3.A.1.5.- | 1590_._348_._peg_._3019 or 1590_._348_._peg_._3017 or 1590_._348_._peg_._3018 or (1590_._348_._peg_._1002 or 1590_._348_._peg_._1062 or 1590_._348_._peg_._150 or 1590_._348_._peg_._2156 or 1590_._348_._peg_._2157 or 1590_._348_._peg_._3015) | -
salicin transport via PEP:Pyr PTS | Phosphoenolpyruvate [cytosol] + Salicin [extracellular] <=> Pyruvate [cytosol] + Salicin-6P [cytosol] | several | - | (1590_._348_._peg_._1287 or 1590_._348_._peg_._1300 or 1590_._348_._peg_._239) and (1590_._348_._peg_._1287 or 1590_._348_._peg_._1300 or 1590_._348_._peg_._239) and (1590_._348_._peg_._1287 or 1590_._348_._peg_._1300 or 1590_._348_._peg_._239 or 1590_._348_._peg_._503) and 1590_._348_._peg_._3132 | -
D-glucosamine transport via PEP:Pyr PTS | Phosphoenolpyruvate [cytosol] + GLUM [extracellular] <=> Pyruvate [cytosol] + D-Glucosamine phosphate [cytosol] | several | - | 1590_._348_._peg_._3132 | -
D-fructose transport via PEP:Pyr PTS | Phosphoenolpyruvate [cytosol] + D-Fructose [extracellular] <=> Pyruvate [cytosol] + D-fructose-1-phosphate [cytosol] | several | - | (1590_._348_._peg_._1291 or 1590_._348_._peg_._2645) and (1590_._348_._peg_._1291 or 1590_._348_._peg_._2645) and 1590_._348_._peg_._2645 and 1590_._348_._peg_._3132 | -
mannitol transport via PEP:Pyr PTS | Phosphoenolpyruvate [cytosol] + D-Mannitol [extracellular] <=> Pyruvate [cytosol] + D-mannitol-1-phosphate [cytosol] | several | - | 1590_._348_._peg_._2186 and 1590_._348_._peg_._2186 and 1590_._348_._peg_._2188 and 1590_._348_._peg_._3132 | -
maltose transport via PEP:Pyr PTS | Phosphoenolpyruvate [cytosol] + Maltose [extracellular] <=> Pyruvate [cytosol] + maltose-6-phosphate [cytosol] | several | - | 1590_._348_._peg_._3132 | -
sucrose transport via PEP:Pyr PTS | Phosphoenolpyruvate [cytosol] + Sucrose [extracellular] <=> Pyruvate [cytosol] + 6-Phosphosucrose [cytosol] | several | - | (1590_._348_._peg_._1143 or 1590_._348_._peg_._1521) and (1590_._348_._peg_._1143 or 1590_._348_._peg_._1521) and 1590_._348_._peg_._3132 | -
Galactitol transport via PEP:Pyr PTS | Phosphoenolpyruvate [cytosol] + Dulcose [extracellular] <=> Pyruvate [cytosol] + Galactitol 1-phosphate [cytosol] | several | - | 1590_._348_._peg_._1317 and 1590_._348_._peg_._1318 and 1590_._348_._peg_._3132 | -
N-Acetyl-D-glucosamine transport via PEP:Pyr PTS | Phosphoenolpyruvate [cytosol] + N-Acetyl-D-glucosamine [extracellular] <=> Pyruvate [cytosol] + N-Acetyl-D-glucosamine 6-phosphate [cytosol] | several | - | (1590_._348_._peg_._2547 or 1590_._348_._peg_._2732) and (1590_._348_._peg_._2547 or 1590_._348_._peg_._2732) and 1590_._348_._peg_._3132 | -
arbutin transport via PEP:Pyr PTS | Phosphoenolpyruvate [cytosol] + Ursin [extracellular] <=> Pyruvate [cytosol] + Arbutin-6P [cytosol] | several | - | (1590_._348_._peg_._1287 or 1590_._348_._peg_._1300 or 1590_._348_._peg_._239) and (1590_._348_._peg_._1287 or 1590_._348_._peg_._1300 or 1590_._348_._peg_._239) and (1590_._348_._peg_._1287 or 1590_._348_._peg_._1300 or 1590_._348_._peg_._239 or 1590_._348_._peg_._503) and 1590_._348_._peg_._3132 | -
D-sorbitol transport via PEP:Pyr PTS | Phosphoenolpyruvate [cytosol] + Sorbitol [extracellular] <=> Pyruvate [cytosol] + Sorbitol 6-phosphate [cytosol] | several | - | 1590_._348_._peg_._3132 and 1590_._348_._peg_._952 and 1590_._348_._peg_._954 | -
D-mannose transport via PEP:Pyr PTS | Phosphoenolpyruvate [cytosol] + D-Mannose [extracellular] <=> Pyruvate [cytosol] + D-mannose-6-phosphate [cytosol] | several | - | 1590_._348_._peg_._24 or ((1590_._348_._peg_._22 or 1590_._348_._peg_._27 or 1590_._348_._peg_._28) and (1590_._348_._peg_._22 or 1590_._348_._peg_._27 or 1590_._348_._peg_._28) and 1590_._348_._peg_._23 and 1590_._348_._peg_._3132) | -
D-glucose transport via PEP:Pyr PTS | D-Glucose [extracellular] + Phosphoenolpyruvate [cytosol] <=> Pyruvate [cytosol] + D-glucose-6-phosphate [cytosol] | several | - | 1590_._348_._peg_._3132 | -
trehalose transport via PEP:Pyr PTS | Phosphoenolpyruvate [cytosol] + TRHL [extracellular] <=> Pyruvate [cytosol] + Trehalose 6-phosphate [cytosol] | several | - | (1590_._348_._peg_._1540 or 1590_._348_._peg_._2207 or 1590_._348_._peg_._2208) and (1590_._348_._peg_._1540 or 1590_._348_._peg_._2207 or 1590_._348_._peg_._2208) and 1590_._348_._peg_._3132 | -
cellobiose transport via PEP:Pyr PTS | Phosphoenolpyruvate [cytosol] + CELB [extracellular] <=> Pyruvate [cytosol] + cellobiose 6-phoshate [cytosol] | several | - | ((1590_._348_._peg_._1282 or 1590_._348_._peg_._1447 or 1590_._348_._peg_._2225 or 1590_._348_._peg_._2351 or 1590_._348_._peg_._2354 or 1590_._348_._peg_._2581 or 1590_._348_._peg_._468 or 1590_._348_._peg_._504) and (1590_._348_._peg_._1953 or 1590_._348_._peg_._502)) or (1590_._348_._peg_._1954 or 1590_._348_._peg_._2580 or 1590_._348_._peg_._503) | -
Cadmium-translocating P-type ATPase | H2O [cytosol] + ATP [cytosol] + Cd2+ [cytosol] => ADP [cytosol] + Phosphate [cytosol] + H+ [cytosol] + Cd2+ [extracellular] | several | 3.6.3.3, 3.6.3.46, 3.A.3.-.- | 1590_._348_._peg_._1174 or 1590_._348_._peg_._2619 or 1590_._348_._peg_._3100 | -
ATP phosphohydrolase (glycerol-3-phosphate-importing) | H2O [cytosol] + ATP [cytosol] + Glycerol-3-phosphate [extracellular] => ADP [cytosol] + Phosphate [cytosol] + H+ [cytosol] + Glycerol-3-phosphate [cytosol] | several | 3.6.3.20, 7.6.2.j | 1590_._348_._peg_._2898 or 1590_._348_._peg_._2897 | -
H2Ot5 | H2O [cytosol] => H2O [extracellular] | several | - | - | -
Na+/glutamate symport | L-Glutamate [extracellular] + Na+ [extracellular] <=> L-Glutamate [cytosol] + Na+ [cytosol] | several | - | 1590_._348_._peg_._2455 | -
L-arabinose transport via proton symport | H+ [extracellular] + L-Arabinose [extracellular] <=> H+ [cytosol] + L-Arabinose [cytosol] | several | - | 1590_._348_._peg_._1327 | -
oligopeptide-transporting ATPase | H2O [cytosol] + ATP [cytosol] + Cys-Gly [extracellular] => ADP [cytosol] + Phosphate [cytosol] + H+ [cytosol] + Cys-Gly [cytosol] | several | 3.6.3.23, 3.A.1.5.- | 1590_._348_._peg_._3019 or 1590_._348_._peg_._3017 or 1590_._348_._peg_._3018 or (1590_._348_._peg_._1002 or 1590_._348_._peg_._1062 or 1590_._348_._peg_._150 or 1590_._348_._peg_._2156 or 1590_._348_._peg_._2157 or 1590_._348_._peg_._3015) | -
D-gluconate transport via proton symport, reversible | H+ [extracellular] + GLCN [extracellular] <=> H+ [cytosol] + GLCN [cytosol] | several | - | 1590_._348_._peg_._3004 | -
Ammonia transport via diffusion | NH3 [extracellular] <=> NH3 [cytosol] | several | - | 1590_._348_._peg_._2290 | -
iron (II) transport via ABC system | H2O [cytosol] + ATP [cytosol] + Fe2+ [extracellular] => ADP [cytosol] + Phosphate [cytosol] + H+ [cytosol] + Fe2+ [cytosol] | several | - | 1590_._348_._peg_._558 | -
oligopeptide-transporting ATPase | H2O [cytosol] + ATP [cytosol] + Gly-Met [extracellular] => ADP [cytosol] + Phosphate [cytosol] + H+ [cytosol] + Gly-Met [cytosol] | several | 3.6.3.23, 3.A.1.5.- | 1590_._348_._peg_._3019 or 1590_._348_._peg_._3017 or 1590_._348_._peg_._3018 or (1590_._348_._peg_._1002 or 1590_._348_._peg_._1062 or 1590_._348_._peg_._150 or 1590_._348_._peg_._2156 or 1590_._348_._peg_._2157 or 1590_._348_._peg_._3015) | -
phosphate-transporting ATPase | H2O [cytosol] + ATP [cytosol] + Phosphate [extracellular] <=> ADP [cytosol] + 2 Phosphate [cytosol] + H+ [cytosol] | several | 3.6.3.27, 3.A.1.7.-, 7.3.2.1 | (1590_._348_._peg_._100 or 1590_._348_._peg_._110) and (1590_._348_._peg_._113 or 1590_._348_._peg_._114) and 1590_._348_._peg_._111 and 1590_._348_._peg_._112 | -
nonpolar-amino-acid-transporting ATPase | H2O [cytosol] + ATP [cytosol] + L-Methionine [extracellular] => ADP [cytosol] + Phosphate [cytosol] + L-Methionine [cytosol] + H+ [cytosol] | several | 3.6.3.22 | (1590_._348_._peg_._2085 or 1590_._348_._peg_._2278 or 1590_._348_._peg_._846) and (1590_._348_._peg_._2086 or 1590_._348_._peg_._2280 or 1590_._348_._peg_._845) | -
cytochrome oxidase bo3 (ubiquinol-8: 2.5 protons) | 0.5 O2 [cytosol] + 2.5 H+ [cytosol] + Ubiquinol-8 [cytosol] => H2O [cytosol] + 2.5 H+ [extracellular] + Ubiquinone-8 [cytosol] | several | - | 1590_._348_._peg_._444 and 1590_._348_._peg_._445 | -
Choline ABC transport | H2O [cytosol] + ATP [cytosol] + Choline sulfate [extracellular] => ADP [cytosol] + Phosphate [cytosol] + H+ [cytosol] + Choline sulfate [cytosol] | several | - | 1590_._348_._peg_._656 | -
zinc transport via ABC system | H2O [cytosol] + ATP [cytosol] + Zn2+ [extracellular] => ADP [cytosol] + Phosphate [cytosol] + Zn2+ [cytosol] + H+ [cytosol] | several | 3.A.1.15.-, 7.2.2.s | 1590_._348_._peg_._2380 | -
choline transport via ABC system | H2O [cytosol] + ATP [cytosol] + Choline [extracellular] => ADP [cytosol] + Phosphate [cytosol] + H+ [cytosol] + Choline [cytosol] | several | - | 1590_._348_._peg_._656 | -
oligopeptide-transporting ATPase | H2O [cytosol] + ATP [cytosol] + ala-L-asp-L [extracellular] => ADP [cytosol] + Phosphate [cytosol] + H+ [cytosol] + ala-L-asp-L [cytosol] | several | 3.6.3.23, 3.A.1.5.- | 1590_._348_._peg_._3019 or 1590_._348_._peg_._3017 or 1590_._348_._peg_._3018 or (1590_._348_._peg_._1002 or 1590_._348_._peg_._1062 or 1590_._348_._peg_._150 or 1590_._348_._peg_._2156 or 1590_._348_._peg_._2157 or 1590_._348_._peg_._3015) | -
Gly-Phe ABC transporters | H2O [cytosol] + ATP [cytosol] + Gly-Phe [extracellular] => ADP [cytosol] + Phosphate [cytosol] + H+ [cytosol] + Gly-Phe [cytosol] | several | 3.A.1.5.- | 1590_._348_._peg_._3019 or 1590_._348_._peg_._3017 or 1590_._348_._peg_._3018 or (1590_._348_._peg_._1002 or 1590_._348_._peg_._1062 or 1590_._348_._peg_._150 or 1590_._348_._peg_._2156 or 1590_._348_._peg_._2157 or 1590_._348_._peg_._3015) | -
D-serine transport via proton symport | H+ [extracellular] + D-Serine [extracellular] <=> H+ [cytosol] + D-Serine [cytosol] | several | 2.A.3.1.- | 1590_._348_._peg_._1154 or 1590_._348_._peg_._1986 or 1590_._348_._peg_._907 | -
SERt2 | L-Serine [extracellular] + H+ [extracellular] <=> L-Serine [cytosol] + H+ [cytosol] | several | 2.A.42.-.- | (1590_._348_._peg_._1154 or 1590_._348_._peg_._1986 or 1590_._348_._peg_._907) or 1590_._348_._peg_._2398 | -
D-xylose transport in via proton symport | H+ [extracellular] + Xylose [extracellular] <=> H+ [cytosol] + Xylose [cytosol] | several | - | 1590_._348_._peg_._1327 or (1590_._348_._peg_._2269 or 1590_._348_._peg_._320) | -
ferrichrome transport via ABC system | H2O [cytosol] + ATP [cytosol] + Ferrichrome [extracellular] => ADP [cytosol] + Phosphate [cytosol] + H+ [cytosol] + Ferrichrome [cytosol] | several | - | 1590_._348_._peg_._1422 | -
D-methionine transport via ABC system | H2O [cytosol] + ATP [cytosol] + D-Methionine [extracellular] => ADP [cytosol] + Phosphate [cytosol] + H+ [cytosol] + D-Methionine [cytosol] | several | 7.4.2.j | (1590_._348_._peg_._2085 or 1590_._348_._peg_._2278 or 1590_._348_._peg_._846) and (1590_._348_._peg_._2086 or 1590_._348_._peg_._2280 or 1590_._348_._peg_._845) | -
Butyro-betaine ABC transport | H2O [cytosol] + ATP [cytosol] + Butyro-betaine [extracellular] => ADP [cytosol] + Phosphate [cytosol] + H+ [cytosol] + Butyro-betaine [cytosol] | several | - | 1590_._348_._peg_._2305 and 1590_._348_._peg_._2305 and 1590_._348_._peg_._2306 | -
Gly-Cys ABC transporters | H2O [cytosol] + ATP [cytosol] + Gly-Cys [extracellular] => ADP [cytosol] + Phosphate [cytosol] + H+ [cytosol] + Gly-Cys [cytosol] | several | 3.A.1.5.- | 1590_._348_._peg_._3019 or 1590_._348_._peg_._3017 or 1590_._348_._peg_._3018 or (1590_._348_._peg_._1002 or 1590_._348_._peg_._1062 or 1590_._348_._peg_._150 or 1590_._348_._peg_._2156 or 1590_._348_._peg_._2157 or 1590_._348_._peg_._3015) | -
Xanthine ion-coupled transport | H+ [extracellular] + XAN [extracellular] <=> H+ [cytosol] + XAN [cytosol] | several | 2.A.40.-.- | 1590_._348_._peg_._1891 | -
oligopeptide-transporting ATPase | H2O [cytosol] + ATP [cytosol] + Gly-Gln [extracellular] => ADP [cytosol] + Phosphate [cytosol] + H+ [cytosol] + Gly-Gln [cytosol] | several | 3.6.3.23, 3.A.1.5.- | 1590_._348_._peg_._3019 or 1590_._348_._peg_._3017 or 1590_._348_._peg_._3018 or (1590_._348_._peg_._1002 or 1590_._348_._peg_._1062 or 1590_._348_._peg_._150 or 1590_._348_._peg_._2156 or 1590_._348_._peg_._2157 or 1590_._348_._peg_._3015) | -
allantoin transport in via proton symport | H+ [extracellular] + Allantoin [extracellular] <=> H+ [cytosol] + Allantoin [cytosol] | several | - | 1590_._348_._peg_._1182 | -
riboflavin transport in via proton symport | H+ [extracellular] + Riboflavin [extracellular] <=> H+ [cytosol] + Riboflavin [cytosol] | several | - | 1590_._348_._peg_._1644 | -
D-alanine transport via proton symport | H+ [extracellular] + D-Alanine [extracellular] <=> H+ [cytosol] + D-Alanine [cytosol] | several | 2.A.3.1.- | (1590_._348_._peg_._1154 or 1590_._348_._peg_._1986 or 1590_._348_._peg_._907) or (1590_._348_._peg_._1154 or 1590_._348_._peg_._1986 or 1590_._348_._peg_._907) | -
D-galactose transport in via proton symport | H+ [extracellular] + Galactose [extracellular] <=> H+ [cytosol] + Galactose [cytosol] | several | - | 1590_._348_._peg_._1327 | -
cytosine transport in via proton symport | H+ [extracellular] + Cytosine [extracellular] <=> H+ [cytosol] + Cytosine [cytosol] | several | - | 1590_._348_._peg_._1182 | -
Na+/malate symporter | L-Malate [extracellular] + Na+ [extracellular] <=> L-Malate [cytosol] + Na+ [cytosol] | several | - | 1590_._348_._peg_._1031 or 1590_._348_._peg_._420 | -
Maltose permease MAL31 | H+ [extracellular] + L-Malate [extracellular] <=> H+ [cytosol] + L-Malate [cytosol] | several | 2.A.56.-.- | 1590_._348_._peg_._1031 or 1590_._348_._peg_._420 | -
Thiamine transporter | H+ [extracellular] + Thiamin [extracellular] <=> H+ [cytosol] + Thiamin [cytosol] | several | - | 1590_._348_._peg_._1182 | -
L-lactate reversible transport via proton symport | H+ [extracellular] + L-Lactate [extracellular] <=> H+ [cytosol] + L-Lactate [cytosol] | several | - | 1590_._348_._peg_._910 | -
L-lysine reversible transport via proton symport | L-Lysine [extracellular] + H+ [extracellular] <=> L-Lysine [cytosol] + H+ [cytosol] | several | - | 1590_._348_._peg_._344 | -
Glycine betaine transport via ABC system | H2O [cytosol] + ATP [cytosol] + BET [extracellular] => ADP [cytosol] + Phosphate [cytosol] + H+ [cytosol] + BET [cytosol] | several | 3.A.1.12.- | (1590_._348_._peg_._2305 and 1590_._348_._peg_._2305 and 1590_._348_._peg_._2306) or 1590_._348_._peg_._2306 | -
Gly-Try ABC transporters | H2O [cytosol] + ATP [cytosol] + Gly-Tyr [extracellular] => ADP [cytosol] + Phosphate [cytosol] + H+ [cytosol] + Gly-Tyr [cytosol] | several | 3.A.1.5.- | 1590_._348_._peg_._3019 or 1590_._348_._peg_._3017 or 1590_._348_._peg_._3018 or (1590_._348_._peg_._1002 or 1590_._348_._peg_._1062 or 1590_._348_._peg_._150 or 1590_._348_._peg_._2156 or 1590_._348_._peg_._2157 or 1590_._348_._peg_._3015) | -
ATP phosphohydrolase (ferric-ion-transporting) | H2O [cytosol] + ATP [cytosol] + fe3 [extracellular] => ADP [cytosol] + Phosphate [cytosol] + H+ [cytosol] + fe3 [cytosol] | several | 3.6.3.30, 7.2.2.e | - | -
Proton sodium antiport | H+ [cytosol] + Na+ [extracellular] <=> H+ [extracellular] + Na+ [cytosol] | several | - | (1590_._348_._peg_._2323 or 1590_._348_._peg_._2462) or (1590_._348_._peg_._179 or 1590_._348_._peg_._1815 or 1590_._348_._peg_._1864 or 1590_._348_._peg_._255) or (1590_._348_._peg_._179 or 1590_._348_._peg_._1815 or 1590_._348_._peg_._1864 or 1590_._348_._peg_._255) | -
manganese transport in via proton symport | Mn2+ [extracellular] + H+ [extracellular] => Mn2+ [cytosol] + H+ [cytosol] | several | 2.A.55.-.- | 1590_._348_._peg_._2214 or 1590_._348_._peg_._2566 or 1590_._348_._peg_._3078 | -
cobalt transport in/out via permease (no H+) | Co2+ [cytosol] <=> Co2+ [extracellular] | several | - | 1590_._348_._peg_._2812 | -
arsenobetaine transport in via ABC system | H2O [cytosol] + ATP [cytosol] + ARSENOBETAINE [extracellular] => ADP [cytosol] + Phosphate [cytosol] + H+ [cytosol] + ARSENOBETAINE [cytosol] | several | - | 1590_._348_._peg_._2305 and 1590_._348_._peg_._2305 and 1590_._348_._peg_._2306 | -
L-methionine S-oxide transport via ABC system | H2O [cytosol] + ATP [cytosol] + L-Methionine S-oxide [extracellular] => ADP [cytosol] + Phosphate [cytosol] + H+ [cytosol] + L-Methionine S-oxide [cytosol] | several | - | (1590_._348_._peg_._2085 or 1590_._348_._peg_._2278 or 1590_._348_._peg_._846) and (1590_._348_._peg_._2086 or 1590_._348_._peg_._2280 or 1590_._348_._peg_._845) | -
Transport of a-ketoglutarate, extracellular | 2-Oxoglutarate [extracellular] + H+ [extracellular] <=> 2-Oxoglutarate [cytosol] + H+ [cytosol] | several | 2.A.1.6.- | 1590_._348_._peg_._1031 or 1590_._348_._peg_._420 | -
Mercury (Hg+2) ABC transporter | H2O [cytosol] + ATP [cytosol] + Hg2+ [cytosol] => ADP [cytosol] + Phosphate [cytosol] + H+ [cytosol] + Hg2+ [extracellular] | several | - | 1590_._348_._peg_._1174 or 1590_._348_._peg_._2619 or 1590_._348_._peg_._3100 | -
oligopeptide-transporting ATPase | H2O [cytosol] + ATP [cytosol] + Ala-Leu [extracellular] => ADP [cytosol] + Phosphate [cytosol] + H+ [cytosol] + Ala-Leu [cytosol] | several | 3.6.3.23, 3.A.1.5.- | 1590_._348_._peg_._3019 or 1590_._348_._peg_._3017 or 1590_._348_._peg_._3018 or (1590_._348_._peg_._1002 or 1590_._348_._peg_._1062 or 1590_._348_._peg_._150 or 1590_._348_._peg_._2156 or 1590_._348_._peg_._2157 or 1590_._348_._peg_._3015) | -
oligopeptide-transporting ATPase | H2O [cytosol] + ATP [cytosol] + gly-asp-L [extracellular] => ADP [cytosol] + Phosphate [cytosol] + H+ [cytosol] + gly-asp-L [cytosol] | several | 3.6.3.23 | 1590_._348_._peg_._3019 or 1590_._348_._peg_._3017 or 1590_._348_._peg_._3018 or (1590_._348_._peg_._1002 or 1590_._348_._peg_._1062 or 1590_._348_._peg_._150 or 1590_._348_._peg_._2156 or 1590_._348_._peg_._2157 or 1590_._348_._peg_._3015) | -
Citrate transport via succinate antiport | Succinate [cytosol] + Citrate [extracellular] <=> Succinate [extracellular] + Citrate [cytosol] | several | - | 1590_._348_._peg_._408 | -
cytochrome oxidase bd (menaquinol-8: 2 protons) | 0.5 O2 [cytosol] + 2 H+ [cytosol] + Menaquinol 8 [cytosol] => H2O [cytosol] + 2 H+ [extracellular] + Menaquinone 8 [cytosol] | several | - | 1590_._348_._peg_._444 or 1590_._348_._peg_._445 | -
monosaccharide-transporting ATPase | H2O [cytosol] + ATP [cytosol] + D-Ribose [extracellular] => ADP [cytosol] + Phosphate [cytosol] + H+ [cytosol] + D-Ribose [cytosol] | several | 3.6.3.17 | 1590_._348_._peg_._958 | -
Hypoxanthine ion-coupled transport | H+ [extracellular] + HYXN [extracellular] <=> H+ [cytosol] + HYXN [cytosol] | several | - | 1590_._348_._peg_._1893 or 1590_._348_._peg_._209 | -
Crotono-betaine ABC transport | H2O [cytosol] + ATP [cytosol] + crotonobetaine [extracellular] => ADP [cytosol] + Phosphate [cytosol] + H+ [cytosol] + crotonobetaine [cytosol] | several | - | 1590_._348_._peg_._2305 and 1590_._348_._peg_._2305 and 1590_._348_._peg_._2306 | -
Dipeptide transport via ABC system (gly-pro-L) | H2O [cytosol] + ATP [cytosol] + gly-pro-L [extracellular] => ADP [cytosol] + Phosphate [cytosol] + H+ [cytosol] + gly-pro-L [cytosol] | several | 3.A.1.5.- | 1590_._348_._peg_._3019 or 1590_._348_._peg_._3017 or 1590_._348_._peg_._3018 or (1590_._348_._peg_._1002 or 1590_._348_._peg_._1062 or 1590_._348_._peg_._150 or 1590_._348_._peg_._2156 or 1590_._348_._peg_._2157 or 1590_._348_._peg_._3015) | -
Gly-Leu ABC transporters | H2O [cytosol] + ATP [cytosol] + Gly-Leu [extracellular] => ADP [cytosol] + Phosphate [cytosol] + H+ [cytosol] + Gly-Leu [cytosol] | several | 3.A.1.5.- | 1590_._348_._peg_._3019 or 1590_._348_._peg_._3017 or 1590_._348_._peg_._3018 or (1590_._348_._peg_._1002 or 1590_._348_._peg_._1062 or 1590_._348_._peg_._150 or 1590_._348_._peg_._2156 or 1590_._348_._peg_._2157 or 1590_._348_._peg_._3015) | -
Biotin ABC transporter | H2O [cytosol] + ATP [cytosol] + BIOT [extracellular] => ADP [cytosol] + Phosphate [cytosol] + H+ [cytosol] + BIOT [cytosol] | several | - | 1590_._348_._peg_._2274 | -
ABC-type manganese permease complex | H2O [cytosol] + ATP [cytosol] + Mn2+ [extracellular] => ADP [cytosol] + Phosphate [cytosol] + Mn2+ [cytosol] + H+ [cytosol] | several | 3.6.3.35, 3.A.1.15.-, 7.2.2.c | 1590_._348_._peg_._415 and 1590_._348_._peg_._416 and 1590_._348_._peg_._417 | -
O2 transport via diffusion | O2 [extracellular] <=> O2 [cytosol] | several | - | - | -
Dipeptide transport via ABC system (gly-glu) | H2O [cytosol] + ATP [cytosol] + gly-glu-L [extracellular] => ADP [cytosol] + Phosphate [cytosol] + H+ [cytosol] + gly-glu-L [cytosol] | several | - | 1590_._348_._peg_._3019 or 1590_._348_._peg_._3017 or 1590_._348_._peg_._3018 or (1590_._348_._peg_._1002 or 1590_._348_._peg_._1062 or 1590_._348_._peg_._150 or 1590_._348_._peg_._2156 or 1590_._348_._peg_._2157 or 1590_._348_._peg_._3015) | -
oligopeptide-transporting ATPase | H2O [cytosol] + ATP [cytosol] + Ala-Gln [extracellular] => ADP [cytosol] + Phosphate [cytosol] + H+ [cytosol] + Ala-Gln [cytosol] | several | 3.6.3.23, 3.A.1.5.- | 1590_._348_._peg_._3019 or 1590_._348_._peg_._3017 or 1590_._348_._peg_._3018 or (1590_._348_._peg_._1002 or 1590_._348_._peg_._1062 or 1590_._348_._peg_._150 or 1590_._348_._peg_._2156 or 1590_._348_._peg_._2157 or 1590_._348_._peg_._3015) | -
Uracil permease | H+ [extracellular] + Uracil [extracellular] <=> H+ [cytosol] + Uracil [cytosol] | several | 2.A.40.-.- | 1590_._348_._peg_._1182 or 1590_._348_._peg_._2103 | -
ATP phosphohydrolase (polar-amino-acid-importing) | H2O [cytosol] + ATP [cytosol] + L-Glutamine [extracellular] => ADP [cytosol] + Phosphate [cytosol] + L-Glutamine [cytosol] + H+ [cytosol] | several | 3.6.3.21, 7.4.2.1 | 1590_._348_._peg_._233 | -
Dipeptide transport via ABC system (met-ala) | H2O [cytosol] + ATP [cytosol] + met-L-ala-L [extracellular] => ADP [cytosol] + Phosphate [cytosol] + H+ [cytosol] + met-L-ala-L [cytosol] | several | 3.A.1.5.- | 1590_._348_._peg_._3019 or 1590_._348_._peg_._3017 or 1590_._348_._peg_._3018 or (1590_._348_._peg_._1002 or 1590_._348_._peg_._1062 or 1590_._348_._peg_._150 or 1590_._348_._peg_._2156 or 1590_._348_._peg_._2157 or 1590_._348_._peg_._3015) | -
Dipeptide transport via ABC system (gly-asn) | H2O [cytosol] + ATP [cytosol] + gly-asn-L [extracellular] => ADP [cytosol] + Phosphate [cytosol] + H+ [cytosol] + gly-asn-L [cytosol] | several | 3.A.1.5.- | 1590_._348_._peg_._3019 or 1590_._348_._peg_._3017 or 1590_._348_._peg_._3018 or (1590_._348_._peg_._1002 or 1590_._348_._peg_._1062 or 1590_._348_._peg_._150 or 1590_._348_._peg_._2156 or 1590_._348_._peg_._2157 or 1590_._348_._peg_._3015) | -
Potassium uptake | K+ [extracellular] <=> K+ [cytosol] | several | 1.A.1.-.- | 1590_._348_._peg_._2005 | -
oligopeptide-transporting ATPase | H2O [cytosol] + ATP [cytosol] + Ala-His [extracellular] => ADP [cytosol] + Phosphate [cytosol] + H+ [cytosol] + Ala-His [cytosol] | several | 3.6.3.23, 3.A.1.5.- | 1590_._348_._peg_._3019 or 1590_._348_._peg_._3017 or 1590_._348_._peg_._3018 or (1590_._348_._peg_._1002 or 1590_._348_._peg_._1062 or 1590_._348_._peg_._150 or 1590_._348_._peg_._2156 or 1590_._348_._peg_._2157 or 1590_._348_._peg_._3015) | -
thiamine transport via ABC system | H2O [cytosol] + ATP [cytosol] + Thiamin [extracellular] => ADP [cytosol] + Phosphate [cytosol] + H+ [cytosol] + Thiamin [cytosol] | several | 7.6.2.p | 1590_._348_._peg_._2173 and 1590_._348_._peg_._2174 | -
CO2 transporter via diffusion | CO2 [extracellular] <=> CO2 [cytosol] | several | - | - | -
Octadecanoate transport via proton symport | H+ [extracellular] + ocdca [extracellular] => H+ [cytosol] + ocdca [cytosol] | several | - | - | -
Heme transport via ABC system | H2O [cytosol] + ATP [cytosol] + Heme [extracellular] => ADP [cytosol] + Phosphate [cytosol] + Heme [cytosol] + H+ [cytosol] | several | - | - | -
spermidine transport via ABC system | H2O [cytosol] + ATP [cytosol] + Spermidine [extracellular] => ADP [cytosol] + Phosphate [cytosol] + H+ [cytosol] + Spermidine [cytosol] | several | 3.6.3.31 | - | -
L-valine transport in via proton symport | H+ [extracellular] + L-Valine [extracellular] => H+ [cytosol] + L-Valine [cytosol] | several | - | - | -
NMN permease | Nicotinamide ribonucleotide [extracellular] => Nicotinamide ribonucleotide [cytosol] | several | - | - | -
ATP-dependent permease AUS1 | Lanosterol [extracellular] => Lanosterol [cytosol] | several | - | - | -
calcium transport in/out via proton antiporter | Ca2+ [extracellular] + H+ [cytosol] => Ca2+ [cytosol] + H+ [extracellular] | several | 2.A.19.-.- | - | -
Branched chain amino acid:H+ symporter (Isoleucine) | H+ [extracellular] + L-Isoleucine [extracellular] => H+ [cytosol] + L-Isoleucine [cytosol] | several | - | - | -
folate transport via proton simport | H+ [extracellular] + Folate [extracellular] => H+ [cytosol] + Folate [cytosol] | several | - | - | -
Pantothenate sodium symporter | PAN [extracellular] + Na+ [extracellular] => PAN [cytosol] + Na+ [cytosol] | several | - | - | -
chlorideion transport out via diffusion | Cl- [extracellular] => Cl- [cytosol] | several | - | - | -
sulfate transport in via proton symport | Sulfate [extracellular] + H+ [extracellular] => Sulfate [cytosol] + H+ [cytosol] | several | 2.A.53.-.- | - | -
Menaquinone transport | Menaquinone 7 [extracellular] => Menaquinone 7 [cytosol] | several | - | - | -
Copper transport via ABC system | H2O [cytosol] + ATP [cytosol] + Cu2+ [extracellular] => ADP [cytosol] + Phosphate [cytosol] + Cu2+ [cytosol] + H+ [cytosol] | several | - | 1590_._348_._peg_._1174 or 1590_._348_._peg_._2619 or 1590_._348_._peg_._3100 | -
Copper-transporting ATPase | H2O [cytosol] + ATP [cytosol] + Cu2+ [cytosol] => ADP [cytosol] + Phosphate [cytosol] + Cu2+ [extracellular] + H+ [cytosol] | several | 3.6.3.-, 3.6.3.4, 3.A.3.-.- | 1590_._348_._peg_._1174 or 1590_._348_._peg_._2619 or 1590_._348_._peg_._3100 | -
Mg2+-importing ATPase | H2O [cytosol] + ATP [cytosol] + Mg [extracellular] => ADP [cytosol] + Phosphate [cytosol] + H+ [cytosol] + Mg [cytosol] | several | 3.6.3.2, 7.2.2.m | - | -
magnesium transport in/out via permease (no H+) | Mg [cytosol] <=> Mg [extracellular] | several | 1.A.35.-.- | 1590_._348_._peg_._2812 | -

Genes: 1590_._348_._peg_._444, 1590_._348_._peg_._2085, 1590_._348_._peg_._2278, 1590_._348_._peg_._846, 1590_._348_._peg_._2086, 1590_._348_._peg_._2280, 1590_._348_._peg_._845, 1590_._348_._peg_._1174, 1590_._348_._peg_._2619, 1590_._348_._peg_._3100, 1590_._348_._peg_._1154, 1590_._348_._peg_._1986, 1590_._348_._peg_._907, 1590_._348_._peg_._3019, 1590_._348_._peg_._3017, 1590_._348_._peg_._3018, 1590_._348_._peg_._1002, 1590_._348_._peg_._1062, 1590_._348_._peg_._150, 1590_._348_._peg_._2156, 1590_._348_._peg_._2157, 1590_._348_._peg_._3015, 1590_._348_._peg_._1287, 1590_._348_._peg_._1300, 1590_._348_._peg_._239, 1590_._348_._peg_._503, 1590_._348_._peg_._3132, 1590_._348_._peg_._1291, 1590_._348_._peg_._2645, 1590_._348_._peg_._2898, 1590_._348_._peg_._2897, 1590_._348_._peg_._2455, 1590_._348_._peg_._1327, 1590_._348_._peg_._2186, 1590_._348_._peg_._2188, 1590_._348_._peg_._3004, 1590_._348_._peg_._2290, 1590_._348_._peg_._558, 1590_._348_._peg_._100, 1590_._348_._peg_._110, 1590_._348_._peg_._113, 1590_._348_._peg_._114, 1590_._348_._peg_._111, 1590_._348_._peg_._112, 1590_._348_._peg_._445, 1590_._348_._peg_._656, 1590_._348_._peg_._2380, 1590_._348_._peg_._1143, 1590_._348_._peg_._1521, 1590_._348_._peg_._1317, 1590_._348_._peg_._1318, 1590_._348_._peg_._2398, 1590_._348_._peg_._2269, 1590_._348_._peg_._320, 1590_._348_._peg_._1422, 1590_._348_._peg_._2547, 1590_._348_._peg_._2732, 1590_._348_._peg_._2305, 1590_._348_._peg_._2306, 1590_._348_._peg_._1891, 1590_._348_._peg_._1182, 1590_._348_._peg_._1644, 1590_._348_._peg_._952, 1590_._348_._peg_._954, 1590_._348_._peg_._1031, 1590_._348_._peg_._420, 1590_._348_._peg_._24, 1590_._348_._peg_._22, 1590_._348_._peg_._27, 1590_._348_._peg_._28, 1590_._348_._peg_._23, 1590_._348_._peg_._910, 1590_._348_._peg_._344, 1590_._348_._peg_._2323, 1590_._348_._peg_._2462, 1590_._348_._peg_._179, 1590_._348_._peg_._1815, 1590_._348_._peg_._1864, 1590_._348_._peg_._255, 1590_._348_._peg_._2214, 1590_._348_._peg_._2566, 1590_._348_._peg_._3078, 1590_._348_._peg_._2812, 1590_._348_._peg_._408, 1590_._348_._peg_._1540, 1590_._348_._peg_._2207, 1590_._348_._peg_._2208, 1590_._348_._peg_._958, 1590_._348_._peg_._1893, 1590_._348_._peg_._209, 1590_._348_._peg_._2274, 1590_._348_._peg_._415, 1590_._348_._peg_._416, 1590_._348_._peg_._417, 1590_._348_._peg_._2103, 1590_._348_._peg_._233, 1590_._348_._peg_._2005, 1590_._348_._peg_._2173, 1590_._348_._peg_._2174, 1590_._348_._peg_._1282, 1590_._348_._peg_._1447, 1590_._348_._peg_._2225, 1590_._348_._peg_._2351, 1590_._348_._peg_._2354, 1590_._348_._peg_._2581, 1590_._348_._peg_._468, 1590_._348_._peg_._504, 1590_._348_._peg_._1953, 1590_._348_._peg_._502, 1590_._348_._peg_._1954, 1590_._348_._peg_._2580

Subsystem: Transport